A KEGG organism pathway
Organism: Nocardioides anomalus (Prokaryotes > Bacteria > Actinomycetota > Nocardioides)
The steps and any description are KEGG's general ones. This genome's genes are matched to them by orthology.
Only part of this genome's gene assignments is listed here.

Reaction sequence 1 (genes listed for only part of it)
(1) p-Xylene => 4-Methylbenzyl alcohol. Reaction R05288.
(2) 4-Methylbenzyl alcohol => p-Tolualdehyde. 4-Methylbenzyl alcohol + NAD+ <=> p-Tolualdehyde + NADH + H+ (R05282, EC 1.1.1.90). Catalysed by aryl-alcohol dehydrogenase: G5V58_04910.
(3) p-Tolualdehyde => Toluate. p-Tolualdehyde + NADP+ + H2O <=> Toluate + NADPH + H+ (R05289, EC 1.2.1.28). Catalysed by benzaldehyde dehydrogenase (NAD): G5V58_13920.
(4) New starting compound: o-Xylene => 2-Methylbenzyl alcohol. Reaction R05442.
(5) 2-Methylbenzyl alcohol => 2-Methylbenzaldehyde. 2-Methylbenzyl alcohol + NAD+ <=> 2-Methylbenzaldehyde + NADH + H+ (R05348, EC 1.1.1.90). Catalysed by aryl-alcohol dehydrogenase: G5V58_04910.
(6) 2-Methylbenzaldehyde => o-Toluate. 2-Methylbenzaldehyde + NADP+ + H2O <=> o-Toluate + NADPH + H+ (R05663, EC 1.2.1.28). Catalysed by benzaldehyde dehydrogenase (NAD): G5V58_13920.
(7) New starting compound: m-Xylene => 3-Methylbenzyl alcohol. Reaction R05443.
(8) 3-Methylbenzyl alcohol => 3-Methylbenzaldehyde. 3-Methylbenzyl alcohol + NAD+ <=> 3-Methylbenzaldehyde + NADH + H+ (R05347, EC 1.1.1.90). Catalysed by aryl-alcohol dehydrogenase: G5V58_04910.
(9) 3-Methylbenzaldehyde => m-Methylbenzoate. 3-Methylbenzaldehyde + NADP+ + H2O <=> m-Methylbenzoate + NADPH + H+ (R05664, EC 1.2.1.28). Catalysed by benzaldehyde dehydrogenase (NAD): G5V58_13920.

Reaction sequence 2 (genes listed for only part of it)
(1) Toluene => Benzyl alcohol. Reaction R02550.
(2) Benzyl alcohol => Benzaldehyde. Benzyl alcohol + NAD+ <=> Benzaldehyde + NADH + H+ (R01763, EC 1.1.1.90). Catalysed by aryl-alcohol dehydrogenase: G5V58_04910.
(3) Benzaldehyde => Benzoate. Benzaldehyde + NAD+ + H2O <=> Benzoate + NADH + H+ (R01419, EC 1.2.1.28). Catalysed by benzaldehyde dehydrogenase (NAD): G5V58_13920.

Further reactions
- 2-Hydroxymuconate <=> gamma-Oxalocrotonate (R03966, EC 5.3.2.6). Catalysed by 4-oxalocrotonate tautomerase: G5V58_25100.
- 2-Hydroxy-2,4-pentadienoate => 4-Hydroxy-2-oxopentanoate. 2-Hydroxy-2,4-pentadienoate + H2O <=> 4-Hydroxy-2-oxopentanoate (R02601, EC 4.2.1.80). Catalysed by 2-keto-4-pentenoate hydratase: G5V58_09735.
- 4-Hydroxy-2-oxopentanoate => Pyruvate + Acetaldehyde. Acetaldehyde + Pyruvate <=> 4-Hydroxy-2-oxopentanoate (R00750, EC 4.1.3.39). Catalysed by 4-hydroxy 2-oxovalerate aldolase: dmpG (G5V58_09745).
- Acetaldehyde => Acetyl-CoA. Acetaldehyde + CoA + NAD+ <=> Acetyl-CoA + NADH + H+ (R00228, EC 1.2.1.10). Catalysed by acetaldehyde dehydrogenase: G5V58_09740.
- 2-Hydroxy-5-methyl-cis,cis-muconate <=> 2-Oxo-5-methyl-cis-muconate (R05389, EC 5.3.2.6). Catalysed by 4-oxalocrotonate tautomerase: G5V58_25100.
- trans-Cinnamate => cis-3-(3-Carboxyethenyl)-3,5-cyclohexadiene-1,2-diol. trans-Cinnamate + Oxygen + NADH + H+ <=> cis-3-(3-Carboxyethenyl)-3,5-cyclohexadiene-1,2-diol + NAD+ (R06783, EC 1.14.12.19). Catalysed by 3-phenylpropionate/trans-cinnamate dioxygenase ferredoxin reductase component: G5V58_19300.
- 2-Oxo-2,3-dihydrofuran-5-acetate => 3-Oxoadipate. 2-Oxo-2,3-dihydrofuran-5-acetate + H2O <=> 3-Oxoadipate (R02991, EC 3.1.1.24). Catalysed by 3-oxoadipate enol-lactonase / 4-carboxymuconolactone decarboxylase: G5V58_11585.
- 2-Oxocyclohexane-1-carbonyl-CoA => Pimeloyl-CoA. 2-Oxocyclohexane-1-carbonyl-CoA + H2O <=> Pimeloyl-CoA (R05592, EC 3.1.2.-). Catalysed by 2-ketocyclohexanecarboxyl-CoA hydrolase: G5V58_19215.
- 3,4-Dihydroxybenzoate => 3-Carboxy-cis,cis-muconate. 3,4-Dihydroxybenzoate + Oxygen <=> 3-Carboxy-cis,cis-muconate (R01631, EC 1.13.11.3). Catalysed by protocatechuate 3,4-dioxygenase, alpha subunit: G5V58_11595; protocatechuate 3,4-dioxygenase, beta subunit: pcaH (G5V58_11600).
- 3-Carboxy-cis,cis-muconate => 2-Carboxy-2,5-dihydro-5-oxofuran-2-acetate. 2-Carboxy-2,5-dihydro-5-oxofuran-2-acetate <=> 3-Carboxy-cis,cis-muconate (R03307, EC 5.5.1.2). Catalysed by 3-carboxy-cis,cis-muconate cycloisomerase: G5V58_11590.
- 2-Carboxy-2,5-dihydro-5-oxofuran-2-acetate => 2-Oxo-2,3-dihydrofuran-5-acetate. 2-Carboxy-2,5-dihydro-5-oxofuran-2-acetate <=> 2-Oxo-2,3-dihydrofuran-5-acetate + CO2 (R03470, EC 4.1.1.44). Catalysed by 4-carboxymuconolactone decarboxylase: G5V58_09260, pcaC (G5V58_11580); 3-oxoadipate enol-lactonase / 4-carboxymuconolactone decarboxylase: G5V58_11585.
- 4-Hydroxybenzoate => 3,4-Dihydroxybenzoate. 4-Hydroxybenzoate + Oxygen + NADPH + H+ <=> 3,4-Dihydroxybenzoate + NADP+ + H2O (R01298, EC 1.14.13.2). Catalysed by p-hydroxybenzoate 3-monooxygenase: G5V58_11605.
- 3-Hydroxybenzaldehyde => 3-Hydroxybenzoate. 3-Hydroxybenzaldehyde + NAD+ + H2O <=> 3-Hydroxybenzoate + NADH + H+ (R07667, EC 1.2.1.28). Catalysed by benzaldehyde dehydrogenase (NAD): G5V58_13920.
- epsilon-Caprolactone => 6-Hydroxyhexanoic acid. epsilon-Caprolactone + H2O <=> 6-Hydroxyhexanoic acid (R03751, EC 3.1.1.83). Catalysed by epsilon-lactone hydrolase: G5V58_24650.
- 3,4-Dihydroxy-9,10-secoandrosta-1,3,5(10)-triene-9,17-dione => 3-Hydroxy-5,9,17-trioxo-4,5:9,10-disecoandrosta-1(10),2-dien-4-oate. 3,4-Dihydroxy-9,10-secoandrosta-1,3,5(10)-triene-9,17-dione + Oxygen <=> 3-Hydroxy-5,9,17-trioxo-4,5:9,10-disecoandrosta-1(10),2-dien-4-oate (R04597, EC 1.13.11.25). Catalysed by 3,4-dihydroxy-9,10-secoandrosta-1,3,5(10)-triene-9,17-dione 4,5-dioxygenase: G5V58_09770.
- 3-Hydroxy-5,9,17-trioxo-4,5:9,10-disecoandrosta-1(10),2-dien-4-oate => 3-[(3aS,4S,7aS)-7a-Methyl-1,5-dioxo-octahydro-1H-inden-4-yl]propanoate. 3-Hydroxy-5,9,17-trioxo-4,5:9,10-disecoandrosta-1(10),2-dien-4-oate + H2O <=> 3-[(3aS,4S,7aS)-7a-Methyl-1,5-dioxo-octahydro-1H-inden-4-yl]propanoate + (2Z,4Z)-2-Hydroxyhexa-2,4-dienoate (R09883, EC 3.7.1.17). Catalysed by 4,5:9,10-diseco-3-hydroxy-5,9,17-trioxoandrosta-1(10),2-diene-4-oate hydrolase: G5V58_09765.
- 2,4-Dichlorophenol => 3,5-Dichlorocatechol. 2,4-Dichlorophenol + Oxygen + NADPH + H+ <=> 3,5-Dichlorocatechol + NADP+ + H2O (R03997, EC 1.14.13.20). Catalysed by 2,4-dichlorophenol 6-monooxygenase: G5V58_19740.
- 2-Chloromaleylacetate => 2-Maleylacetate. 2-Chloromaleylacetate + NADH <=> 2-Maleylacetate + NAD+ + Cl- (R05355, EC 1.3.1.32). Catalysed by maleylacetate reductase: G5V58_19735.
- 4-Chlorophenol => 4-Chlorocatechol. 4-Chlorophenol + Oxygen + NADPH + H+ <=> 4-Chlorocatechol + NADP+ + H2O (R05441, EC 1.14.13.20). Catalysed by 2,4-dichlorophenol 6-monooxygenase: G5V58_19740.
- (4R,7R)-4-Isopropenyl-7-methyl-2-oxo-oxepanone => (3R)-6-Hydroxy-3-isopropenyl-heptanoate. (4R,7R)-4-Isopropenyl-7-methyl-2-oxo-oxepanone + H2O <=> (3R)-6-Hydroxy-3-isopropenyl-heptanoate (R06390, EC 3.1.1.83). Catalysed by epsilon-lactone hydrolase: G5V58_24650.
- Phenylpropanoate => cis-3-(Carboxy-ethyl)-3,5-cyclo-hexadiene-1,2-diol. Phenylpropanoate + Oxygen + NADH + H+ <=> cis-3-(Carboxy-ethyl)-3,5-cyclo-hexadiene-1,2-diol + NAD+ (R06782, EC 1.14.12.19). Catalysed by 3-phenylpropionate/trans-cinnamate dioxygenase ferredoxin reductase component: G5V58_19300.
- 2-Bromomaleylacetate => 2-Maleylacetate. 2-Bromomaleylacetate + NADH + H+ <=> 2-Maleylacetate + NAD+ + Bromide (R07781, EC 1.3.1.32). Catalysed by maleylacetate reductase: G5V58_19735.

Name of this pathway: Degradation of aromatic compounds - Nocardioides anomalus
KEGG pathway nano01220
Class: Pathway map

Microorganisms are known to be capable of degrading diverse chemical substances including man-made chemicals in the environment that are mostly aromatic compounds. This diagram illustrates combination patterns of reaction modules for biodegradation of aromatic compounds, consisting of three main types of ring dihydroxylation modules, followed by meta- or ortho-cleavage modules, together with an optional preprocessing module for converting methyl group to carboxyl group on the aromatic ring.
